One subsystem of Path2Models BMID000000142547, a genome-scale metabolic model of Methanosarcina mazei Tuc01: 3 reactions and 8 genes.
The model assigns no subsystems; reactions are grouped by the KEGG pathway of their KEGG reaction, so a group may be only a fragment of its pathway. Arrows are two-way because the pipeline did not curate directions.

- H2O + L-glutamine zwitterion <-> NH4(+) + L-glutamate in the intracellular. L-Glutamine amidohydrolase (EC 1.4.1.13, 1.4.7.1, 3.5.1.2, 3.5.1.38, 4.3.3.6, 6.3.5.4, 6.3.5.5), encoded by glnA or MMTUC01_RS15020.
- H2O + NAD(+) + L-glutamate <-> H(+) + NADH(2-) + NH4(+) + 2-oxoglutarate in the intracellular. L-glutamate:NAD+ oxidoreductase (deaminating) (EC 1.4.1.2, 1.4.1.3, 1.4.1.4), encoded by MMTUC01_RS01710 or MMTUC01_RS15505 or MMTUC01_RS15510 or MMTUC01_RS01195 or gltA or MMTUC01_RS11235.
- H2O + NADP(+) + L-glutamate <-> H(+) + NH4(+) + 2-oxoglutarate + NADPH in the intracellular. L-Glutamate:NADP+ oxidoreductase (deaminating) (EC 1.4.1.13, 1.4.1.2, 1.4.1.3, 1.4.1.4), encoded by MMTUC01_RS01710 or MMTUC01_RS15505 or MMTUC01_RS15510 or MMTUC01_RS01195 or gltA or MMTUC01_RS11235.

Genes: MMTUC01_RS01710, MMTUC01_RS15505, MMTUC01_RS15510, MMTUC01_RS01195, gltA, MMTUC01_RS11235, glnA, MMTUC01_RS15020

Subsystem: D-Glutamine and D-glutamate metabolism